Carbon fixation in photosynthetic organisms in Frankia sp. (strain CcI3)
Subsystem of Path2Models BMID000000141196, a genome-scale metabolic model of Frankia sp. (strain CcI3). It holds 22 reactions and 39 genes.
The model assigns no subsystems; reactions are grouped by the KEGG pathway of their KEGG reaction, so a group may be only a fragment of its pathway. Arrows are two-way because the pipeline did not curate directions.

1. D-fructose-1,6-bisphosphate D-glyceraldehyde-3-phosphate-lyase (glycerone-phosphate-forming) (MNXR2184_i), EC 4.1.2.13
   D-fructofuranose 1,6-bisphosphate(4-) <-> D-glyceraldehyde 3-phosphate + glycerone phosphate  (intracellular)
   Genes: Francci3_2070 or Francci3_4205 or Francci3_4364 or MetaCyc_GI1F_2103_MONOMER or MetaCyc_GI1F_4263_MONOMER or MetaCyc_GI1F_4429_MONOMER
   KEGG R01068, R01070

2. D-glyceraldehyde-3-phosphate:NAD+ oxidoreductase (phosphorylating) (MNXR2549_i), EC 1.2.1.12, 1.2.1.13, 1.2.1.59
   H(+) + NADH(2-) + 3-phosphonato-D-glyceroyl phosphate(4-) <-> D-glyceraldehyde 3-phosphate + NAD(+) + phosphate  (intracellular)
   Genes: Francci3_1637 or Francci3_4022 or MetaCyc_GI1F_1669_MONOMER or MetaCyc_GI1F_4076_MONOMER
   KEGG R01061

3. D-glyceraldehyde-3-phosphate aldose-ketose-isomerase (MNXR5115_i), EC 5.3.1.1
   glycerone phosphate <-> D-glyceraldehyde 3-phosphate  (intracellular)
   Genes: Francci3_1639 or MetaCyc_GI1F_1671_MONOMER
   KEGG R01015

4. Sedoheptulose-7-phosphate:D-glyceraldehyde-3-phosphate glycolaldehyde transferase (MNXR56324_i), EC 2.2.1.1
   sedoheptulose 7-phosphate(2-) + D-glyceraldehyde 3-phosphate <-> D-xylulose 5-phosphate(2-) + D-ribose 5-phosphate  (intracellular)
   Genes: Francci3_1278 or MetaCyc_GI1F_58_MONOMER or MetaCyc_GI1F_2520_MONOMER or MetaCyc_GI1F_1303_MONOMER
   KEGG R01641

5. D-ribose-5-phosphate aldose-ketose-isomerase (MNXR55894_i), EC 5.3.1.20, 5.3.1.6
   D-ribulose 5-phosphate(2-) <-> D-ribose 5-phosphate  (intracellular)
   Genes: Francci3_1162 or MetaCyc_GI1F_1184_MONOMER
   KEGG R01056

6. D-Ribulose-5-phosphate 3-epimerase (MNXR4653_i), EC 5.1.3.1
   D-xylulose 5-phosphate(2-) <-> D-ribulose 5-phosphate(2-)  (intracellular)
   Genes: Francci3_1797 or Francci3_3188 or MetaCyc_GI1F_1829_MONOMER or MetaCyc_GI1F_3229_MONOMER
   KEGG R01529

7. D-Fructose 6-phosphate:D-glyceraldehyde-3-phosphate glycolaldehyde transferase (MNXR35646_i), EC 2.2.1.1
   D-xylulose 5-phosphate(2-) + D-erythrose 4-phosphate(2-) <-> D-glyceraldehyde 3-phosphate + beta-D-fructofuranose 6-phosphate(2-)  (intracellular)
   Genes: Francci3_1278 or MetaCyc_GI1F_58_MONOMER or MetaCyc_GI1F_2520_MONOMER or MetaCyc_GI1F_1303_MONOMER
   KEGG R01067, R01830

8. D-glyceraldehyde-3-phosphate:NADP+ oxidoreductase (phosphorylating) (MNXR2550_i), EC 1.2.1.13, 1.2.1.59
   H(+) + 3-phosphonato-D-glyceroyl phosphate(4-) + NADPH <-> NADP(+) + D-glyceraldehyde 3-phosphate + phosphate  (intracellular)
   Genes: Francci3_1637 or Francci3_4022
   KEGG R01063

9. D-Xylulose 5-phosphate D-glyceraldehyde-3-phosphate-lyase (adding phosphate; acetyl-phosphate-forming) (MNXR5894_i), EC 4.1.2.22, 4.1.2.9
   H2O + acetyl phosphate(2-) + D-glyceraldehyde 3-phosphate <-> D-xylulose 5-phosphate(2-) + phosphate  (intracellular)
   Genes: MetaCyc_GI1F_3589_MONOMER
   KEGG R01621

10. (S)-malate:NADP+ oxidoreductase (MNXR3468_i), EC 1.1.1.299, 1.1.1.82
   H(+) + oxaloacetate + NADPH <-> NADP(+) + (S)-malate  (intracellular)
   Genes: Francci3_3441
   KEGG R00343

11. (S)-malate:NAD+ oxidoreductase (MNXR3464_i), EC 1.1.1.299, 1.1.1.37, 1.1.1.38
   H(+) + NADH(2-) + oxaloacetate <-> NAD(+) + (S)-malate  (intracellular)
   Genes: Francci3_3441 or MetaCyc_GI1F_3484_MONOMER
   KEGG R00342

12. (S)-malate:NAD+ oxidoreductase (decarboxylating) (MNXR3470_i), EC 1.1.1.38, 1.1.1.39, 1.1.1.40, 4.1.1.3
   NAD(+) + (S)-malate <-> NADH(2-) + CO(2) + pyruvate  (intracellular)
   Genes: Francci3_3751 or MetaCyc_GI1F_3801_MONOMER
   KEGG R00214

13. ATP:oxaloacetate carboxy-lyase (transphosphorylating;phosphoenolpyruvate-forming) (MNXR4383_i), EC 4.1.1.49
   CO(2) + ADP + phosphoenolpyruvate <-> ATP + oxaloacetate  (intracellular)
   Genes: Francci3_3897
   KEGG R00341

14. phosphate:oxaloacetate carboxy-lyase (adding phosphate;phosphoenolpyruvate-forming) (MNXR4381_i), EC 4.1.1.31
   H(+) + oxaloacetate + phosphate <-> CO(2) + H2O + phosphoenolpyruvate  (intracellular)
   Genes: Francci3_3897
   KEGG R00345

15. (S)-Malate:NADP+ oxidoreductase(oxaloacetate-decarboxylating) (MNXR3471_i), EC 1.1.1.38, 1.1.1.39, 1.1.1.40, 4.1.1.3
   CO(2) + pyruvate + NADPH <-> NADP(+) + (S)-malate  (intracellular)
   Genes: MetaCyc_GI1F_3801_MONOMER
   KEGG R00216

16. ATP:pyruvate,phosphate phosphotransferase (MNXR4389_i), EC 2.7.9.1
   pyruvate + ATP + phosphate <-> H(+) + diphosphate(3-) + AMP + phosphoenolpyruvate  (intracellular)
   Genes: Francci3_1276 or MetaCyc_GI1F_1301_MONOMER
   KEGG R00206

17. L-Aspartate:2-oxoglutarate aminotransferase (MNXR32641_i), EC 2.6.1.1
   oxaloacetate + L-glutamate <-> 2-oxoglutarate + L-aspartate(1-)  (intracellular)
   Genes: MetaCyc_GI1F_582_MONOMER
   KEGG R00355

18. L-Alanine:2-oxoglutarate aminotransferase (MNXR32635_i), EC 2.6.1.2
   pyruvate + L-glutamate <-> 2-oxoglutarate + L-alanine zwitterion  (intracellular)
   Genes: Francci3_0064
   KEGG R00258

19. D-Fructose-1,6-bisphosphate 1-phosphohydrolase (MNXR39683_i), EC 3.1.3.11
   H2O + D-fructofuranose 1,6-bisphosphate(4-) <-> beta-D-fructofuranose 6-phosphate(2-) + phosphate  (intracellular)
   Genes: Francci3_3876 or Francci3_2843 or Francci3_3085 or MetaCyc_GI1F_3927_MONOMER
   KEGG R00762, R04780

20. D-fructose-6-phosphate D-erythrose-4-phosphate-lyase (adding phosphate; acetyl-phosphate-forming) (MNXR37112_i), EC 4.1.2.22, 4.1.2.9
   H2O + D-erythrose 4-phosphate(2-) + acetyl phosphate(2-) <-> beta-D-fructofuranose 6-phosphate(2-) + phosphate  (intracellular)
   Genes: Francci3_3546 or MetaCyc_GI1F_3589_MONOMER
   KEGG R00761

21. Sedoheptulose 1,7-bisphosphate D-glyceraldehyde-3-phosphate-lyase (MNXR2186_i), EC 4.1.2.-, 4.1.2.13
   D-erythrose 4-phosphate(2-) + glycerone phosphate <-> sedoheptulose 1,7-bisphosphate(4-)  (intracellular)
   Genes: Francci3_2070 or Francci3_4205 or Francci3_4364
   KEGG R01829

22. ATP:3-phospho-D-glycerate 1-phosphotransferase (MNXR4189_i), EC 2.7.2.3
   3-phosphonato-D-glyceroyl phosphate(4-) + ADP <-> 3-phospho-D-glycerate + ATP  (intracellular)
   Genes: Francci3_1638 or MetaCyc_GI1F_1670_MONOMER
   KEGG R01512

Genes: Francci3_2070, Francci3_4205, Francci3_4364, MetaCyc_GI1F_2103_MONOMER, MetaCyc_GI1F_4263_MONOMER, MetaCyc_GI1F_4429_MONOMER, Francci3_1637, Francci3_4022, MetaCyc_GI1F_1669_MONOMER, MetaCyc_GI1F_4076_MONOMER, Francci3_1639, MetaCyc_GI1F_1671_MONOMER, Francci3_3876, Francci3_2843, Francci3_3085, MetaCyc_GI1F_3927_MONOMER, Francci3_1638, MetaCyc_GI1F_1670_MONOMER, Francci3_3441, MetaCyc_GI1F_3484_MONOMER, Francci3_1278, MetaCyc_GI1F_58_MONOMER, MetaCyc_GI1F_2520_MONOMER, MetaCyc_GI1F_1303_MONOMER, Francci3_1162, MetaCyc_GI1F_1184_MONOMER, Francci3_1797, Francci3_3188, MetaCyc_GI1F_1829_MONOMER, MetaCyc_GI1F_3229_MONOMER, Francci3_0064, Francci3_1276, MetaCyc_GI1F_1301_MONOMER, Francci3_3751, MetaCyc_GI1F_3801_MONOMER, Francci3_3897, Francci3_3546, MetaCyc_GI1F_3589_MONOMER, MetaCyc_GI1F_582_MONOMER